C_acetobutylicum (DriesClose/Validation-PaRMMoSaHN): L-carnitine degradation III
Organism: an organism or community that the file does not name
4 reactions and 4 genes.

reaction | equation | compartment | EC | gene rule | PMID
(S)-malate:NAD+ oxidoreductase (decarboxylating) | NAD + L-Malate -> CO2 + Pyruvate + NADH | cytosol | 1.1.1.38 | BCPNCO_08235 or BCPNCO_08270 | -
oxaloacetate carboxy-lyase (pyruvate-forming) | H+ + Oxaloacetate -> CO2 + Pyruvate | cytosol | 1.1.1.38 | BCPNCO_13535 or BCPNCO_08235 | -
Acetaldehyde:NADP+ oxidoreductase | H2O + NADP + Acetaldehyde -> 2 H+ + NADPH + Acetate | cytosol | 1.2.1.5 | BCPNCO_18690 | -
6-Oxohexanoate:NADP oxidoreductase | H2O + NADP + 6-Oxohexanoate <-> 2 H+ + NADPH + Adipate | cytosol | 1.2.1.63 | BCPNCO_18690 | -

Genes: BCPNCO_08235, BCPNCO_08270, BCPNCO_13535, BCPNCO_18690